Cardiolipin Biosynthesis CL(18:1(11Z)/18:1(11Z)/22:5(7Z,10Z,13Z,16Z,19Z)/16:1(9Z)) (SMP0070483, PW071499)

Organism: Mus musculus
Category: Metabolite Pathway / Metabolic
Propagated by homology from SMP0028587

Summary:
Cardiolipin (CL) is an important component of the inner mitochondrial membrane where it constitutes about 20% of the total lipid composition. It is essential for the optimal function of numerous enzymes that are involved in mitochondrial energy metabolism (Wikipedia). Cardiolipin biosynthesis occurs mainly in the mitochondria, but there also exists an alternative synthesis route for CDP-diacylglycerol that takes place in the endoplasmic reticulum. This second route may supplement this pathway. All membrane-localized enzymes are coloured dark green in the image. First, dihydroxyacetone phosphate (or glycerone phosphate) from glycolysis is used by the cytosolic enzyme glycerol-3-phosphate dehydrogenase [NAD(+)] to synthesize sn-glycerol 3-phosphate. Second, the mitochondrial outer membrane enzyme glycerol-3-phosphate acyltransferase esterifies an acyl-group to the sn-1 position of sn-glycerol 3-phosphate to form 1-acyl-sn-glycerol 3-phosphate (lysophosphatidic acid or LPA). Third, the enzyme 1-acyl-sn-glycerol-3-phosphate acyltransferase converts LPA into phosphatidic acid (PA or 1,2-diacyl-sn-glycerol 3-phosphate) by esterifying an acyl-group to the sn-2 position of the glycerol backbone. PA is then transferred to the inner mitochondrial membrane to continue cardiolipin synthesis. Fourth, magnesium-dependent phosphatidate cytidylyltransferase catalyzes the conversion of PA into CDP-diacylglycerol. Fifth, CDP-diacylglycerol--glycerol-3-phosphate 3-phosphatidyltransferase synthesizes phosphatidylglycerophosphate (PGP). Sixth, phosphatidylglycerophosphatase and protein-tyrosine phosphatase dephosphorylates PGP to form phosphatidylglycerol (PG). Last, cardiolipin synthase catalyzes the synthesis of cardiolipin by transferring a phosphatidyl group from a second CDP-diacylglycerol to PG. It requires a divalent metal cation cofactor.

Proteins:
Glycerol-3-phosphate acyltransferase 1, mitochondrial (Gpam, Q61586); Phosphatidylglycerophosphatase and protein-tyrosine phosphatase 1 (Ptpmt1, Q66GT5); CDP-diacylglycerol--glycerol-3-phosphate 3-phosphatidyltransferase, mitochondrial (Pgs1, Q8BHF7); Phosphatidate cytidylyltransferase 2 (Cds2, Q99L43); 1-acyl-sn-glycerol-3-phosphate acyltransferase epsilon (Agpat5, Q9D1E8); Cardiolipin synthase (CMP-forming) (Crls1, Q80ZM8); Glycerol-3-phosphate dehydrogenase [NAD(+)], cytoplasmic (Gpd1, P13707)

Metabolites:
CDP-DG(18:1(11Z)/18:1(11Z)); CDP-DG(22:5(7Z,10Z,13Z,16Z,19Z)/16:1(9Z)); CL(18:1(11Z)/18:1(11Z)/22:5(7Z,10Z,13Z,16Z,19Z)/16:1(9Z)); Coenzyme A; Cytidine monophosphate; Cytidine triphosphate; Dihydroxyacetone phosphate; Glycerol 3-phosphate; Hydrogen Ion; LPA(18:1(11Z)/0:0); NAD; NADH; PA(18:1(11Z)/18:1(11Z)); PG(18:1(11Z)/18:1(11Z)); PGP(18:1(11Z)/18:1(11Z)); Phosphate; Pyrophosphate; Water; cis-Vaccenoyl-CoA

Reactions:
1. NADH + Dihydroxyacetone phosphate + Hydrogen Ion => NAD + Glycerol 3-phosphate; catalyst: Glycerol-3-phosphate dehydrogenase [NAD(+)], cytoplasmic (Gpd1)
2. Glycerol 3-phosphate + cis-Vaccenoyl-CoA => Coenzyme A + LPA(18:1(11Z)/0:0); catalyst: Glycerol-3-phosphate acyltransferase 1, mitochondrial (Gpam)
3. LPA(18:1(11Z)/0:0) + cis-Vaccenoyl-CoA => Coenzyme A + PA(18:1(11Z)/18:1(11Z)); catalyst: 1-acyl-sn-glycerol-3-phosphate acyltransferase epsilon (Agpat5)
4. Transport: PA(18:1(11Z)/18:1(11Z)) [Mitochondrial Outer Membrane] => PA(18:1(11Z)/18:1(11Z)) [Mitochondrial Inner Membrane]
5. Cytidine triphosphate + PA(18:1(11Z)/18:1(11Z)) => Pyrophosphate + CDP-DG(18:1(11Z)/18:1(11Z)); catalyst: Phosphatidate cytidylyltransferase 2 (Cds2); EC 2.7.7.41
6. CDP-DG(18:1(11Z)/18:1(11Z)) + Glycerol 3-phosphate => Cytidine monophosphate + PGP(18:1(11Z)/18:1(11Z)); catalyst: CDP-diacylglycerol--glycerol-3-phosphate 3-phosphatidyltransferase, mitochondrial (Pgs1); EC 2.7.8.5
7. Water + PGP(18:1(11Z)/18:1(11Z)) => Phosphate + PG(18:1(11Z)/18:1(11Z)); catalyst: Phosphatidylglycerophosphatase and protein-tyrosine phosphatase 1 (Ptpmt1)
8. CDP-DG(22:5(7Z,10Z,13Z,16Z,19Z)/16:1(9Z)) + PG(18:1(11Z)/18:1(11Z)) => Cytidine monophosphate + CL(18:1(11Z)/18:1(11Z)/22:5(7Z,10Z,13Z,16Z,19Z)/16:1(9Z)); catalyst: Cardiolipin synthase (CMP-forming) (Crls1)

Linked pathways:
Glycolysis via Dihydroxyacetone phosphate

References:
PMID 22409430